Cardiolipin Biosynthesis CL(i-13:0/i-15:0/a-15:0/i-13:0) (SMP0057905, PW058830)

Organism: Homo sapiens
Category: Disease

Summary:
Cardiolipin (CL) is an important component of the inner mitochondrial membrane where it constitutes about 20% of the total lipid composition. It is essential for the optimal function of numerous enzymes that are involved in mitochondrial energy metabolism. (Wikipedia) Cardiolipin biosynthesis occurs mainly in the mitochondria, but there also exists an alternative synthesis route for CDP-diacylglycerol that takes place in the endoplasmic reticulum. This second route may supplement this pathway. All membrane-localized enzymes are coloured dark green in the image. First, dihydroxyacetone phosphate (or glycerone phosphate) from glycolysis is used by the cytosolic enzyme glycerol-3-phosphate dehydrogenase [NAD(+)] to synthesize sn-glycerol 3-phosphate. Second, the mitochondrial outer membrane enzyme glycerol-3-phosphate acyltransferase esterifies an acyl-group to the sn-1 position of sn-glycerol 3-phosphate to form 1-acyl-sn-glycerol 3-phosphate (lysophosphatidic acid or LPA). Third, the enzyme 1-acyl-sn-glycerol-3-phosphate acyltransferase converts LPA into phosphatidic acid (PA or 1,2-diacyl-sn-glycerol 3-phosphate) by esterifying an acyl-group to the sn-2 position of the glycerol backbone. PA is then transferred to the inner mitochondrial membrane to continue cardiolipin synthesis. Fourth, magnesium-dependent phosphatidate cytidylyltransferase catalyzes the conversion of PA into CDP-diacylglycerol. Fifth, CDP-diacylglycerol--glycerol-3-phosphate 3-phosphatidyltransferase synthesizes phosphatidylglycerophosphate (PGP). Sixth, phosphatidylglycerophosphatase and protein-tyrosine phosphatase dephosphorylates PGP to form phosphatidylglycerol (PG). Last, cardiolipin synthase catalyzes the synthesis of cardiolipin by transferring a phosphatidyl group from a second CDP-diacylglycerol to PG. It requires a divalent metal cation cofactor. Newly synthesized cardiolipins undergo remodeling, a process carried out by the enzyme tafazzin. A mutated tafazzin gene disrupts this post-synthetic remodeling and causes Barth syndrome (BTHS), an X-linked human disease (PMID: 16973164). BTHS patients seem to lack acyl specificity and consequently, many potential cardiolipin species can exist (PMID: 16226238).

Proteins:
Phosphatidate cytidylyltransferase 2 (CDS2, O95674); Cardiolipin synthase (CRLS1, Q9UJA2); CDP-diacylglycerol--glycerol-3-phosphate 3-phosphatidyltransferase, mitochondrial (PGS1, Q32NB8); Glycerol-3-phosphate acyltransferase 1, mitochondrial (GPAM, Q9HCL2); Glycerol-3-phosphate dehydrogenase [NAD(+)], cytoplasmic (GPD1, P21695); Phosphatidylglycerophosphatase and protein-tyrosine phosphatase 1 (PTPMT1, Q8WUK0); 1-acyl-sn-glycerol-3-phosphate acyltransferase epsilon (AGPAT5, Q9NUQ2)

Metabolites:
CDP-DG(a-15:0/i-13:0); CDP-DG(i-13:0/i-15:0); CL(i-13:0/i-15:0/a-15:0/i-13:0); Coenzyme A; Cytidine monophosphate; Cytidine triphosphate; Dihydroxyacetone phosphate; Glycerol 3-phosphate; Hydrogen Ion; Isopentadecanoyl-CoA; Isotridecanoyl-CoA; LPA(i-13:0/0:0); NAD; NADH; PA(i-13:0/i-15:0); PG(i-13:0/i-15:0); PGP(i-13:0/i-15:0); Phosphate; Pyrophosphate; Water

Steps:
1. NADH + Dihydroxyacetone phosphate + Hydrogen Ion => NAD + Glycerol 3-phosphate; enzyme: Glycerol-3-phosphate dehydrogenase [NAD(+)], cytoplasmic (GPD1)
2. Isotridecanoyl-CoA + Glycerol 3-phosphate => Coenzyme A + LPA(i-13:0/0:0); enzyme: Glycerol-3-phosphate acyltransferase 1, mitochondrial (GPAM)
3. LPA(i-13:0/0:0) + Isopentadecanoyl-CoA => Coenzyme A + PA(i-13:0/i-15:0); enzyme: 1-acyl-sn-glycerol-3-phosphate acyltransferase epsilon (AGPAT5)
4. PA(i-13:0/i-15:0) + Cytidine triphosphate => CDP-DG(i-13:0/i-15:0) + Pyrophosphate; enzyme: Phosphatidate cytidylyltransferase 2 (CDS2); EC 2.7.7.41
5. CDP-DG(i-13:0/i-15:0) + Glycerol 3-phosphate => Cytidine monophosphate + PGP(i-13:0/i-15:0); enzyme: CDP-diacylglycerol--glycerol-3-phosphate 3-phosphatidyltransferase, mitochondrial (PGS1); EC 2.7.8.5
6. Water + PGP(i-13:0/i-15:0) => PG(i-13:0/i-15:0) + Phosphate; enzyme: Phosphatidylglycerophosphatase and protein-tyrosine phosphatase 1 (PTPMT1)
7. PG(i-13:0/i-15:0) + CDP-DG(a-15:0/i-13:0) => Cytidine monophosphate + CL(i-13:0/i-15:0/a-15:0/i-13:0); enzyme: Cardiolipin synthase (CRLS1)

Linked pathways:
Glycolysis via Dihydroxyacetone phosphate

References:
PMID 16678169, PMID 21173190, PMID 22409430, PMID 18238778, PMID 16460752, PMID 24549054, PMID 7772607, PMID 14702039, PMID 17974005